AGORA2 Clostridium sp SS2 1: Fatty acid oxidation
Organism: Clostridium sp SS2 1
8 reactions and 4 genes.

1. acetyl-CoA C-acyltransferase (butanoyl-CoA) (r) (ACACT2r), EC 2.3.1.16
   Acetyl-CoA + Butanoyl-CoA <-> 3-Oxohexanoyl-CoA + CoA  (cytosol)
   Genes: 411484.7.peg.1378 or 411484.7.peg.1378

2. acetyl-CoA C-acyltransferase (hexanoyl-CoA) (r) (ACACT3r), EC 2.3.1.16
   Acetyl-CoA + Hexanoyl-CoA (n-C6:0CoA) <-> 3-Oxooctanoyl-CoA + CoA  (cytosol)
   Genes: 411484.7.peg.1378

3. acetyl-CoA C-acyltransferase (octanoyl-CoA) (r) (ACACT4r), EC 2.3.1.16
   Acetyl-CoA + Octanoyl-CoA (n-C8:0CoA) <-> 3-Oxodecanoyl-CoA + CoA  (cytosol)
   Genes: 411484.7.peg.1378

4. acetyl-CoA C-acyltransferase (decanoyl-CoA) (r) (ACACT5r), EC 2.3.1.16
   Acetyl-CoA + Decanoyl-CoA (n-C10:0CoA) <-> 3-Oxododecanoyl-CoA + CoA  (cytosol)
   Genes: 411484.7.peg.1378

5. acetyl-CoA C-acyltransferase (dodecanoyl-CoA) (r) (ACACT6r), EC 2.3.1.16
   Acetyl-CoA + Dodecanoyl-CoA (n-C12:0CoA) <-> 3-Oxotetradecanoyl-CoA + CoA  (cytosol)
   Genes: 411484.7.peg.1378

6. acetyl-CoA C-acyltransferase (tetradecanoyl-CoA) (r) (ACACT7r), EC 2.3.1.16
   Acetyl-CoA + Tetradecanoyl-CoA (n-C14:0CoA) <-> 3-oxopalmitoyl-CoA(4-) + CoA  (cytosol)
   Genes: 411484.7.peg.1378

7. Acetyl Coenzyme A Acp Transacylase (ACOATA), EC 2.3.1.38
   acyl carrier protein + Acetyl-CoA <-> Acetyl-ACP + CoA  (cytosol)
   Genes: 411484.7.peg.2131 and 411484.7.peg.2318

8. Malonyl Coenzyme A-Acp Transacylase (MCOATA), EC 2.3.1.85
   acyl carrier protein + Malonyl-CoA <-> CoA + Malonyl-[acyl-carrier protein]  (cytosol)
   Genes: 411484.7.peg.2133

Genes: 411484.7.peg.1378, 411484.7.peg.2131, 411484.7.peg.2318, 411484.7.peg.2133